Metabolic pathways - Aquirufa antheringensis (part 5 of 5)
KEGG pathway aanh01100
Organism: Aquirufa antheringensis (Prokaryotes > Bacteria > Bacteroidota > Aquirufa)
Projected from a reference pathway through KEGG orthologs, so not all of it need apply to this organism.

Further reactions
  UMP <=> Uridine. dUTP + Uridine <=> dUDP + UMP (R02332). Catalysed by uridine kinase: udk.
  Thiamin diphosphate <=> Thiamin monophosphate. Thiamin diphosphate + H2O <=> Thiamin monophosphate + Orthophosphate (R00615, EC 3.6.1.-). Catalysed by ribosome biogenesis GTPase / thiamine phosphate phosphatase: rsgA.
  Thiamin diphosphate <=> Thiamin triphosphate. Thiamin diphosphate + ADP <=> Thiamin triphosphate + AMP (R11319, EC 2.7.4.3). Catalysed by adenylate kinase: G9X63_07780.
  Inositol 1-phosphate <=> myo-Inositol. Inositol 1-phosphate + H2O <=> myo-Inositol + Orthophosphate (R01185, EC 3.1.3.25). Catalysed by myo-inositol-1(or 4)-monophosphatase: G9X63_08585.
  2-Polyprenyl-6-methoxy-1,4-benzoquinone <=> 2-Polyprenyl-3-methyl-6-methoxy-1,4-benzoquinone. 2-Polyprenyl-6-methoxy-1,4-benzoquinone + S-Adenosyl-L-methionine <=> 2-Polyprenyl-3-methyl-6-methoxy-1,4-benzoquinone + S-Adenosyl-L-homocysteine (R08774). Catalysed by demethylmenaquinone methyltransferase / 2-methoxy-6-polyprenyl-1,4-benzoquinol methylase: ubiE.
  Carboxynorspermidine <=> Norspermidine. Carboxynorspermidine <=> Norspermidine + CO2 (R09082, EC 4.1.1.96). Catalysed by carboxynorspermidine decarboxylase: nspC (G9X63_10590).
  meso-2,6-Diaminoheptanedioate <=> UDP-N-acetylmuramoyl-L-alanyl-gamma-D-glutamyl-meso-2,6-diaminopimelate. ATP + UDP-N-acetylmuramoyl-L-alanyl-D-glutamate + meso-2,6-Diaminoheptanedioate <=> ADP + Orthophosphate + UDP-N-acetylmuramoyl-L-alanyl-gamma-D-glutamyl-meso-2,6-diaminopimelate (R02788, EC 6.3.2.13). Catalysed by UDP-N-acetylmuramoyl-L-alanyl-D-glutamate--2,6-diaminopimelate ligase: G9X63_01785.
  UDP-N-acetylmuramoyl-L-alanyl-gamma-D-glutamyl-meso-2,6-diaminopimelate <=> UDP-N-acetylmuramoyl-L-alanyl-D-glutamyl-6-carboxy-L-lysyl-D-alanyl-D-alanine. ATP + UDP-N-acetylmuramoyl-L-alanyl-gamma-D-glutamyl-meso-2,6-diaminopimelate + D-Alanyl-D-alanine <=> ADP + Orthophosphate + UDP-N-acetylmuramoyl-L-alanyl-D-glutamyl-6-carboxy-L-lysyl-D-alanyl-D-alanine (R04617, EC 6.3.2.10). Catalysed by Alr-MurF fusion protein: G9X63_00855; UDP-N-acetylmuramoyl-tripeptide--D-alanyl-D-alanine ligase: G9X63_03765.
  UDP-N-acetylmuramoyl-L-alanyl-D-glutamyl-6-carboxy-L-lysyl-D-alanyl-D-alanine <=> Undecaprenyl-diphospho-N-acetylmuramoyl-L-alanyl-D-glutamyl-meso-2,6-diaminopimeloyl-D-alanyl-D-alanine. UDP-N-acetylmuramoyl-L-alanyl-D-glutamyl-6-carboxy-L-lysyl-D-alanyl-D-alanine + di-trans,poly-cis-Undecaprenyl phosphate <=> UMP + Undecaprenyl-diphospho-N-acetylmuramoyl-L-alanyl-D-glutamyl-meso-2,6-diaminopimeloyl-D-alanyl-D-alanine (R05630, EC 2.7.8.13). Catalysed by phospho-N-acetylmuramoyl-pentapeptide-transferase: G9X63_01790.
  Undecaprenyl-diphospho-N-acetylmuramoyl-L-alanyl-D-glutamyl-meso-2,6-diaminopimeloyl-D-alanyl-D-alanine <=> Undecaprenyl-diphospho-N-acetylmuramoyl-(N-acetylglucosamine)-L-alanyl-D-glutamyl-meso-2,6-diaminopimeloyl-D-alanyl-D-alanine. Undecaprenyl-diphospho-N-acetylmuramoyl-L-alanyl-D-glutamyl-meso-2,6-diaminopimeloyl-D-alanyl-D-alanine + UDP-N-acetyl-alpha-D-glucosamine <=> Undecaprenyl-diphospho-N-acetylmuramoyl-(N-acetylglucosamine)-L-alanyl-D-glutamyl-meso-2,6-diaminopimeloyl-D-alanyl-D-alanine + UDP (R05032, EC 2.4.1.227). Catalysed by UDP-N-acetylglucosamine--N-acetylmuramyl-(pentapeptide) pyrophosphoryl-undecaprenol N-acetylglucosamine transferase: murG (G9X63_02345).
  Sucrose <=> D-Fructose. Sucrose + Amylose <=> D-Fructose + Amylose (R01823, EC 2.4.1.4). Catalysed by amylosucrase: G9X63_08105.
  D-Glucuronolactone <=> D-Glucarate. D-Glucuronolactone + NAD+ + 2 H2O <=> D-Glucarate + NADH + H+ (R02957, EC 1.2.1.3). Catalysed by aldehyde dehydrogenase (NAD+): G9X63_10020.
  L-Arabinonate <=> 2-Dehydro-3-deoxy-L-arabinonate. L-Arabinonate <=> 2-Dehydro-3-deoxy-L-arabinonate + H2O (R02522, EC 4.2.1.25). Catalysed by L-arabonate dehydrase: G9X63_10110.
  O-Succinyl-L-homoserine <=> 2-Oxobutanoate. O-Succinyl-L-homoserine + H2O <=> 2-Oxobutanoate + Succinate + Ammonia (R00999, EC 2.5.1.48). Catalysed by cystathionine gamma-synthase: G9X63_04070.
  O-Succinyl-L-homoserine <=> L-Homocysteine. O-Succinyl-L-homoserine + Hydrogen sulfide <=> L-Homocysteine + Succinate (R01288, EC 2.5.1.48, 2.5.1.-). Catalysed by cystathionine gamma-synthase: G9X63_04070; O-succinylhomoserine sulfhydrylase: G9X63_08870.
  Indole-3-acetaldehyde <=> Indole-3-acetate. Indole-3-acetaldehyde + NAD+ + H2O <=> Indole-3-acetate + NADH + H+ (R02678, EC 1.2.1.3). Catalysed by aldehyde dehydrogenase (NAD+): G9X63_10020.
  3-Hydroxyanthranilate <=> Cinnavalininate. 2 3-Hydroxyanthranilate + 4 Oxygen <=> Cinnavalininate + 2 Superoxide + 2 Hydrogen peroxide + 2 H+ (R02670, EC 1.11.1.21). Catalysed by catalase-peroxidase: katG.
  Nicotinate D-ribonucleotide <=> Nicotinate D-ribonucleoside. Nicotinate D-ribonucleotide + H2O <=> Nicotinate D-ribonucleoside + Orthophosphate (R03346, EC 3.1.3.5). Catalysed by 5'/3'-nucleotidase: surE.
  NAD+ <=> NADP+. ATP + NAD+ <=> ADP + NADP+ (R00104, EC 2.7.1.23). Catalysed by NAD+ kinase: G9X63_08000.
  dGDP <=> dGTP. dGTP + Pyruvate <=> dGDP + Phosphoenolpyruvate (R01858, EC 2.7.1.40). Catalysed by pyruvate kinase: pyk.
  dGDP <=> dGMP. ATP + dGMP <=> ADP + dGDP (R02090, EC 2.7.4.8). Catalysed by guanylate kinase: gmk.
  dCDP <=> dCMP. ATP + dCMP <=> ADP + dCDP (R01665, EC 2.7.4.25). Catalysed by CMP/dCMP kinase: G9X63_08275.
  L-Alanine <=> Pyruvate. L-Alanine + NAD+ + H2O <=> Pyruvate + Ammonia + NADH + H+ (R00396, EC 1.4.1.1). Catalysed by alanine dehydrogenase: ald (G9X63_00105).
  L-Alanine <=> D-Alanine (R00401, EC 5.1.1.1). Catalysed by Alr-MurF fusion protein: G9X63_00855.
  Indole <=> L-Tryptophan. L-Serine + Indole <=> L-Tryptophan + H2O (R00674, EC 4.2.1.20). Catalysed by tryptophan synthase alpha chain: G9X63_01265; tryptophan synthase beta chain: trpB.
  Pyridoxal phosphate <=> Pyridoxamine phosphate. Pyridoxamine phosphate + H2O + Oxygen <=> Pyridoxal phosphate + Ammonia + Hydrogen peroxide (R00277, EC 1.4.3.5). Catalysed by pyridoxamine 5'-phosphate oxidase: pdxH.
  D-Gluconic acid <=> D-Glucono-1,5-lactone. D-Glucono-1,5-lactone + H2O <=> D-Gluconic acid (R01519, EC 3.1.1.17). Catalysed by gluconolactonase: G9X63_02300.
  2-Dehydro-3-deoxy-D-gluconate <=> (4S)-4,6-Dihydroxy-2,5-dioxohexanoate. 2-Dehydro-3-deoxy-D-gluconate + NAD+ <=> (4S)-4,6-Dihydroxy-2,5-dioxohexanoate + NADH + H+ (R01542, EC 1.1.1.127). Catalysed by 2-dehydro-3-deoxy-D-gluconate 5-dehydrogenase: G9X63_08165.
  Thymidine <=> dTMP. ATP + Thymidine <=> ADP + dTMP (R01567, EC 2.7.1.21). Catalysed by thymidine kinase: G9X63_03540.
  dTTP <=> dTMP. dTTP + H2O <=> dTMP + Diphosphate (R11323, EC 3.6.1.-). Catalysed by nucleoside triphosphate pyrophosphatase: maf.
  Thymidine <=> dTMP. dTMP + H2O <=> Thymidine + Orthophosphate (R01569, EC 3.1.3.5). Catalysed by 5'/3'-nucleotidase: surE.
  7,8-Diaminononanoate <=> 8-Amino-7-(carboxyamino)nonanoate. 7,8-Diaminononanoate + CO2 <=> 8-Amino-7-(carboxyamino)nonanoate (R12933, EC 6.3.3.3). Catalysed by dethiobiotin synthetase: bioD.
  3-Hydroxypimeloyl-CoA <=> 3-Oxopimeloyl-CoA. 3-Hydroxypimeloyl-CoA + NAD+ <=> 3-Oxopimeloyl-CoA + NADH + H+ (R05305, EC 1.1.1.35). Catalysed by 3-hydroxyacyl-CoA dehydrogenase: G9X63_07530.
  3-Oxopimeloyl-CoA <=> Glutaryl-CoA. 3-Oxopimeloyl-CoA + CoA <=> Glutaryl-CoA + Acetyl-CoA (R05586, EC 2.3.1.16). Catalysed by acetyl-CoA acyltransferase: G9X63_07525.
  HCO3- <=> CO2. HCO3- + H+ <=> CO2 + H2O (R10092, EC 4.2.1.1). Catalysed by carbonic anhydrase: G9X63_05010, G9X63_06375.
  Starch <=> alpha-D-Glucose. Starch + H2O <=> D-Glucose + Starch (R01790, EC 3.2.1.3). Catalysed by glucan 1,4-alpha-glucosidase: G9X63_05630.
  Maltose <=> D-Glucose. Maltose + Orthophosphate <=> D-Glucose + beta-D-Glucose 1-phosphate (R01555, EC 2.4.1.8). Catalysed by maltose phosphorylase: G9X63_10075.
  4a-Hydroxytetrahydrobiopterin <=> Dihydrobiopterin. 4a-Hydroxytetrahydrobiopterin <=> Dihydrobiopterin + H2O (R04734, EC 4.2.1.96). Catalysed by 4a-hydroxytetrahydrobiopterin dehydratase: G9X63_03125.
  Tetrahydrobiopterin <=> 7,8-Dihydrobiopterin. Tetrahydrobiopterin + NADP+ <=> 7,8-Dihydrobiopterin + NADPH + H+ (R11765, EC 1.5.1.3). Catalysed by dihydrofolate reductase: G9X63_01655.
  O-Acetyl-L-serine <=> S-Sulfo-L-cysteine. O-Acetyl-L-serine + Thiosulfate <=> S-Sulfo-L-cysteine + Acetate (R03132, EC 2.5.1.144). Catalysed by S-sulfo-L-cysteine synthase (O-acetyl-L-serine-dependent): cysM (G9X63_03995).
  5-Oxoproline <=> L-Glutamate. ATP + 5-Oxoproline + 2 H2O <=> ADP + Orthophosphate + L-Glutamate (R00251, EC 3.5.2.9). Catalysed by 5-oxoprolinase (ATP-hydrolysing) subunit A: G9X63_05935.
  Propanoate <=> Propanoyl-CoA. ATP + Propanoate + CoA <=> AMP + Diphosphate + Propanoyl-CoA (R00925, EC 6.2.1.1). Catalysed by acetyl-CoA synthetase: acs.
  D-Tagatose 6-phosphate <=> D-Tagatose 1,6-bisphosphate. D-Tagatose 6-phosphate + ATP <=> D-Tagatose 1,6-bisphosphate + ADP (R03236, EC 2.7.1.11). Catalysed by 6-phosphofructokinase 1: pfkA.
  D-Tagatose 6-phosphate <=> D-Tagatose 1,6-bisphosphate. CTP + D-Tagatose 6-phosphate <=> CDP + D-Tagatose 1,6-bisphosphate (R03237, EC 2.7.1.11). Catalysed by 6-phosphofructokinase 1: pfkA.
  D-Tagatose 6-phosphate <=> D-Tagatose 1,6-bisphosphate. UTP + D-Tagatose 6-phosphate <=> UDP + D-Tagatose 1,6-bisphosphate (R03238, EC 2.7.1.11). Catalysed by 6-phosphofructokinase 1: pfkA.
  D-Tagatose 6-phosphate <=> D-Tagatose 1,6-bisphosphate. ITP + D-Tagatose 6-phosphate <=> IDP + D-Tagatose 1,6-bisphosphate (R03239, EC 2.7.1.11). Catalysed by 6-phosphofructokinase 1: pfkA.
  myo-Inositol 4-phosphate <=> myo-Inositol. myo-Inositol 4-phosphate + H2O <=> myo-Inositol + Orthophosphate (R01186, EC 3.1.3.25). Catalysed by myo-inositol-1(or 4)-monophosphatase: G9X63_08585.
  Agmatine <=> N-Carbamoylputrescine. Agmatine + H2O <=> N-Carbamoylputrescine + Ammonia (R01416, EC 3.5.3.12). Catalysed by agmatine deiminase: G9X63_00455.
  N-Carbamoylputrescine <=> Putrescine. N-Carbamoylputrescine + H2O <=> Putrescine + CO2 + Ammonia (R01152, EC 3.5.1.53). Catalysed by N-carbamoylputrescine amidase: G9X63_00550.
  4-Aminobutyraldehyde <=> 4-Aminobutanoate. 4-Aminobutyraldehyde + NADP+ + H2O <=> 4-Aminobutanoate + NADPH + H+ (R01986, EC 1.2.1.3). Catalysed by aldehyde dehydrogenase (NAD+): G9X63_10020.
  4-Aminobutyraldehyde <=> 4-Aminobutanoate. 4-Aminobutyraldehyde + NAD+ + H2O <=> 4-Aminobutanoate + NADH + H+ (R02549, EC 1.2.1.3). Catalysed by aldehyde dehydrogenase (NAD+): G9X63_10020.
  Carboxyspermidine <=> Spermidine. Carboxyspermidine <=> Spermidine + CO2 (R09081, EC 4.1.1.96). Catalysed by carboxynorspermidine decarboxylase: nspC.
  Agmatine <=> N1-[(S)-3-amino-3-carboxypropyl]agmatine. N1-[(S)-3-amino-3-carboxypropyl]agmatine + NADP+ + H2O <=> Agmatine + L-Aspartate 4-semialdehyde + NADPH + H+ (R13291, EC 1.5.1.55). Catalysed by carboxyaminopropylagmatine dehydrogenase: G9X63_10595.
  N1-[(S)-3-amino-3-carboxypropyl]agmatine <=> N1-(3-Aminopropyl)agmatine. N1-[(S)-3-amino-3-carboxypropyl]agmatine <=> N1-(3-Aminopropyl)agmatine + CO2 (R13284, EC 4.1.1.127). Catalysed by carboxyaminopropylagmatine decarboxylase: nspC.
  L-Glutamate 5-semialdehyde <=> L-Glutamate. L-Glutamate 5-semialdehyde + NAD+ + H2O <=> L-Glutamate + NADH + H+ (R00245, EC 1.2.1.88). Catalysed by 1-pyrroline-5-carboxylate dehydrogenase: pruA.
  sn-Glycerol 3-phosphate <=> Glycerone phosphate. sn-Glycerol 3-phosphate + NAD+ <=> Glycerone phosphate + NADH + H+ (R00842, EC 1.1.1.94). Catalysed by glycerol-3-phosphate dehydrogenase (NAD(P)+): G9X63_06850.
  sn-Glycerol 3-phosphate <=> Glycerone phosphate. sn-Glycerol 3-phosphate + NADP+ <=> Glycerone phosphate + NADPH + H+ (R00844, EC 1.1.1.94). Catalysed by glycerol-3-phosphate dehydrogenase (NAD(P)+): G9X63_06850.
  sn-Glycerol 3-phosphate <=> Glycerol. ATP + Glycerol <=> ADP + sn-Glycerol 3-phosphate (R00847, EC 2.7.1.30). Catalysed by glycerol kinase: glpK (G9X63_06890).
  sn-Glycerol 3-phosphate <=> Glycerone phosphate. sn-Glycerol 3-phosphate + FAD <=> Glycerone phosphate + FADH2 (R00848, EC 1.1.5.3). Catalysed by glycerol-3-phosphate dehydrogenase: G9X63_06945.
  sn-Glycerol 3-phosphate <=> 1-Acyl-sn-glycerol 3-phosphate. Acyl phosphate + sn-Glycerol 3-phosphate <=> 1-Acyl-sn-glycerol 3-phosphate + Orthophosphate (R12241, EC 2.3.1.275). Catalysed by acyl phosphate:glycerol-3-phosphate acyltransferase: plsY (G9X63_02460).
  N-Acetyl-D-glucosamine 6-phosphate <=> N-Acetylmuramic acid 6-phosphate. (R)-Lactate + N-Acetyl-D-glucosamine 6-phosphate <=> N-Acetylmuramic acid 6-phosphate + H2O (R08555, EC 4.2.1.126). Catalysed by N-acetylmuramic acid 6-phosphate etherase: murQ (G9X63_02470).
  1-Aminocyclopropane-1-carboxylate <=> 2-Oxobutanoate. 1-Aminocyclopropane-1-carboxylate + H2O <=> 2-Oxobutanoate + Ammonia (R00997, EC 3.5.99.7). Catalysed by 1-aminocyclopropane-1-carboxylate deaminase: G9X63_10505.
  5-Dehydro-4-deoxy-D-glucuronate <=> (4S)-4,6-Dihydroxy-2,5-dioxohexanoate (R04383, EC 5.3.1.17). Catalysed by 4-deoxy-L-threo-5-hexosulose-uronate ketol-isomerase: kduI (G9X63_00175).
  4-Deoxy-L-threo-hex-4-enopyranuronate <=> 5-Dehydro-4-deoxy-D-glucuronate (R13196, EC 4.2.99.25). Catalysed by unsaturated pyranuronate lyase: G9X63_03020.
  D-Glucose 6-phosphate <=> D-Glucose. ATP + D-Glucose <=> ADP + D-Glucose 6-phosphate (R00299, EC 2.7.1.2). Catalysed by glucokinase: G9X63_03530.
  D-Glucose 6-phosphate <=> D-Fructose 6-phosphate (R00771, EC 5.3.1.9). Catalysed by glucose-6-phosphate isomerase: pgi.
  Glutathione <=> Cys-Gly. Glutathione + H2O <=> Cys-Gly + L-Glutamate (R00494, EC 3.4.19.13). Catalysed by gamma-glutamyltranspeptidase / glutathione hydrolase: ggt (G9X63_04530), ggt (G9X63_11065).
  Glutathione <=> (5-L-Glutamyl)-L-amino acid. Glutathione + L-Amino acid <=> Cys-Gly + (5-L-Glutamyl)-L-amino acid (R01262, EC 2.3.2.2). Catalysed by gamma-glutamyltranspeptidase / glutathione hydrolase: ggt.
  R-S-Glutathione <=> R-S-Cysteinylglycine. R-S-Glutathione + H2O <=> R-S-Cysteinylglycine + L-Glutamate (R03916, EC 2.3.2.2). Catalysed by gamma-glutamyltranspeptidase / glutathione hydrolase: ggt.
  Glutathione disulfide <=> Glutathione. Hydrogen peroxide + 2 Glutathione <=> Glutathione disulfide + 2 H2O (R00274, EC 1.11.1.9). Catalysed by glutathione peroxidase: G9X63_09125.
  L-Fucono-1,5-lactone <=> L-Fuconate. L-Fucono-1,5-lactone + H2O <=> L-Fuconate (R10689, EC 3.1.1.120). Catalysed by L-fucono-1,5-lactonase: G9X63_10135.
  4-Hydroxy-2-oxoglutarate <=> Glyoxylate. 4-Hydroxy-2-oxoglutarate <=> Pyruvate + Glyoxylate (R00470, EC 4.1.3.42). Catalysed by 2-dehydro-3-deoxyphosphogluconate aldolase / (4S)-4-hydroxy-2-oxoglutarate aldolase: G9X63_03895.
  L-Asparagine <=> L-Aspartate. L-Asparagine + H2O <=> L-Aspartate + Ammonia (R00485, EC 3.5.1.1). Catalysed by L-asparaginase: G9X63_05310.
  ITP <=> IMP. ITP + H2O <=> IMP + Diphosphate (R00720, EC 3.6.1.66). Catalysed by XTP/dITP diphosphohydrolase: rdgB.
  ITP <=> IDP. ATP + IDP <=> ADP + ITP (R00722, EC 2.7.4.6). Catalysed by nucleoside-diphosphate kinase: G9X63_02425.
  Ethanol <=> Acetaldehyde. Ethanol + NADP+ <=> Acetaldehyde + NADPH + H+ (R00746, EC 1.1.1.2). Catalysed by alcohol dehydrogenase (NADP+): G9X63_05300.
  Dolichyl phosphate D-mannose <=> GDP-mannose + Dolichyl phosphate. GDP-mannose + Dolichyl phosphate <=> GDP + Dolichyl phosphate D-mannose (R01009, EC 2.4.1.83). Catalysed by dolichol-phosphate mannosyltransferase: G9X63_07410.
  2-Oxosuccinamate <=> Oxaloacetate. 2-Oxosuccinamate + H2O <=> Oxaloacetate + Ammonia (R00348, EC 3.5.1.3). Catalysed by omega-amidase: G9X63_03470.
  1,4-beta-D-Xylan <=> D-Xylose. D-Xylose + 1,4-beta-D-Xylan <=> 1,4-beta-D-Xylan + H2O (R01433, EC 3.2.1.37). Catalysed by xylan 1,4-beta-xylosidase: G9X63_07950.
  2-Dehydro-3-deoxy-D-xylonate <=> 2,5-Dioxopentanoate. 2-Dehydro-3-deoxy-D-xylonate <=> 2,5-Dioxopentanoate + H2O (R09186, EC 4.2.1.141). Catalysed by 2-dehydro-3-deoxy-D-arabinonate dehydratase: G9X63_08795.
  D-Xylose <=> D-Xylulose (R01432, EC 5.3.1.5). Catalysed by xylose isomerase: xylA.
  Cob(I)alamin <=> Cobamide coenzyme. ATP + Cob(I)alamin <=> Triphosphate + Cobamide coenzyme (R01492, EC 2.5.1.17). Catalysed by cob(I)alamin adenosyltransferase: G9X63_00945.
  Deoxycytidine <=> dCMP. dCMP + H2O <=> Deoxycytidine + Orthophosphate (R01664, EC 3.1.3.5). Catalysed by 5'/3'-nucleotidase: surE.
  Pyridoxal <=> Pyridoxamine. Pyridoxamine + H2O + Oxygen <=> Pyridoxal + Ammonia + Hydrogen peroxide (R01710, EC 1.4.3.5). Catalysed by pyridoxamine 5'-phosphate oxidase: pdxH.
  Pyridoxal <=> Pyridoxine. Pyridoxine + Oxygen <=> Pyridoxal + Hydrogen peroxide (R01711, EC 1.4.3.5). Catalysed by pyridoxamine 5'-phosphate oxidase: pdxH.
  (R)-S-Lactoylglutathione <=> (R)-Lactate. (R)-S-Lactoylglutathione + H2O <=> Glutathione + (R)-Lactate (R01736, EC 3.1.2.6). Catalysed by hydroxyacylglutathione hydrolase: G9X63_00655.
  O-Acetyl-L-homoserine <=> L-Homoserine. Acetyl-CoA + L-Homoserine <=> CoA + O-Acetyl-L-homoserine (R01776, EC 2.3.1.31). Catalysed by homoserine O-acetyltransferase/O-succinyltransferase: metX.
  O-Acetyl-L-homoserine <=> L-Homocysteine. O-Acetyl-L-homoserine + Thiosulfate + Thioredoxin + H+ <=> L-Homocysteine + Sulfite + Thioredoxin disulfide + Acetate (R02026). Catalysed by cystathionine gamma-synthase: G9X63_04070.
  Imidazole-4-acetaldehyde <=> Imidazole-4-acetate. Imidazole-4-acetaldehyde + NAD+ + H2O <=> Imidazole-4-acetate + NADH + H+ (R04065, EC 1.2.1.3). Catalysed by aldehyde dehydrogenase (NAD+): G9X63_10020.
  Nicotinamide-beta-riboside <=> Nicotinamide D-ribonucleotide. Nicotinamide D-ribonucleotide + H2O <=> Nicotinamide-beta-riboside + Orthophosphate (R02323, EC 3.1.3.5). Catalysed by 5'/3'-nucleotidase: surE.
  Nicotinamide D-ribonucleotide <=> NAD+. ATP + Nicotinamide D-ribonucleotide <=> Diphosphate + NAD+ (R00137, EC 2.7.7.18). Catalysed by nicotinate-nucleotide adenylyltransferase: G9X63_06460.
  L-Rhamnose <=> L-Rhamnulose (R02437, EC 5.3.1.14). Catalysed by L-rhamnose isomerase / sugar isomerase: G9X63_08445.
  Deoxyuridine <=> dUMP. ATP + Deoxyuridine <=> ADP + dUMP (R02099, EC 2.7.1.21). Catalysed by thymidine kinase: G9X63_03540.
  Deoxyuridine <=> dUMP. dUMP + H2O <=> Deoxyuridine + Orthophosphate (R02102, EC 3.1.3.5). Catalysed by 5'/3'-nucleotidase: surE.
  Deoxyuridine <=> Uracil. Deoxyuridine + Orthophosphate <=> Uracil + 2-Deoxy-D-ribose 1-phosphate (R02484, EC 2.4.2.3). Catalysed by uridine phosphorylase: G9X63_09785.
  beta-D-Fructose 6-phosphate <=> alpha-D-Glucose 6-phosphate. alpha-D-Glucose 6-phosphate <=> beta-D-Fructose 6-phosphate (R02740, EC 5.3.1.9). Catalysed by glucose-6-phosphate isomerase: pgi.
  3-Oxoacyl-[acyl-carrier protein] <=> (3R)-3-Hydroxyacyl-[acyl-carrier protein]. (3R)-3-Hydroxyacyl-[acyl-carrier protein] + NADP+ <=> 3-Oxoacyl-[acyl-carrier protein] + NADPH + H+ (R02767, EC 1.1.1.100). Catalysed by 3-oxoacyl-[acyl-carrier protein] reductase: G9X63_04265, fabG.
  (3R)-3-Hydroxyacyl-[acyl-carrier protein] <=> trans-2,3-Dehydroacyl-[acyl-carrier protein]. (3R)-3-Hydroxyacyl-[acyl-carrier protein] <=> trans-2,3-Dehydroacyl-[acyl-carrier protein] + H2O (R10208, EC 4.2.1.59). Catalysed by UDP-3-O-[3-hydroxymyristoyl] N-acetylglucosamine deacetylase / 3-hydroxyacyl-[acyl-carrier-protein] dehydratase: G9X63_10890.
  UDP-N-acetylmuramoyl-L-alanine <=> UDP-N-acetylmuramoyl-L-alanyl-D-glutamate. ATP + UDP-N-acetylmuramoyl-L-alanine + D-Glutamate <=> ADP + Orthophosphate + UDP-N-acetylmuramoyl-L-alanyl-D-glutamate (R02783, EC 6.3.2.9). Catalysed by UDP-N-acetylmuramoylalanine--D-glutamate ligase: murD (G9X63_02355).
  UDP-N-acetylmuramoyl-L-alanyl-gamma-D-glutamyl-L-lysine <=> UDPMurNAc(oyl-L-Ala-D-gamma-Glu-L-Lys-D-Ala-D-Ala). ATP + UDP-N-acetylmuramoyl-L-alanyl-gamma-D-glutamyl-L-lysine + D-Alanyl-D-alanine <=> ADP + Orthophosphate + UDPMurNAc(oyl-L-Ala-D-gamma-Glu-L-Lys-D-Ala-D-Ala) (R04573, EC 6.3.2.10). Catalysed by Alr-MurF fusion protein: G9X63_00855; UDP-N-acetylmuramoyl-tripeptide--D-alanyl-D-alanine ligase: G9X63_03765.
  UDPMurNAc(oyl-L-Ala-D-gamma-Glu-L-Lys-D-Ala-D-Ala) <=> MurAc(oyl-L-Ala-D-gamma-Glu-L-Lys-D-Ala-D-Ala)-diphospho-undecaprenol. UDPMurNAc(oyl-L-Ala-D-gamma-Glu-L-Lys-D-Ala-D-Ala) + di-trans,poly-cis-Undecaprenyl phosphate <=> UMP + MurAc(oyl-L-Ala-D-gamma-Glu-L-Lys-D-Ala-D-Ala)-diphospho-undecaprenol (R05629, EC 2.7.8.13). Catalysed by phospho-N-acetylmuramoyl-pentapeptide-transferase: G9X63_01790.
  MurAc(oyl-L-Ala-D-gamma-Glu-L-Lys-D-Ala-D-Ala)-diphospho-undecaprenol <=> Undecaprenyl-diphospho-N-acetylmuramoyl-(N-acetylglucosamine)-L-alanyl-gamma-D-glutamyl-L-lysyl-D-alanyl-D-alanine. MurAc(oyl-L-Ala-D-gamma-Glu-L-Lys-D-Ala-D-Ala)-diphospho-undecaprenol + UDP-N-acetyl-alpha-D-glucosamine <=> Undecaprenyl-diphospho-N-acetylmuramoyl-(N-acetylglucosamine)-L-alanyl-gamma-D-glutamyl-L-lysyl-D-alanyl-D-alanine + UDP (R05662, EC 2.4.1.227). Catalysed by UDP-N-acetylglucosamine--N-acetylmuramyl-(pentapeptide) pyrophosphoryl-undecaprenol N-acetylglucosamine transferase: murG.
  XTP <=> Xanthosine 5'-phosphate. XTP + H2O <=> Xanthosine 5'-phosphate + Diphosphate (R02720, EC 3.6.1.66). Catalysed by XTP/dITP diphosphohydrolase: rdgB.
  UDP-N-acetylmuramoyl-L-alanine <=> UDP-N-acetylmuramate. ATP + UDP-N-acetylmuramate + L-Alanine <=> ADP + Orthophosphate + UDP-N-acetylmuramoyl-L-alanine (R03193, EC 6.3.2.8). Catalysed by UDP-N-acetylmuramate--alanine ligase: G9X63_02340.
  O-Acetyl-L-homoserine <=> L-Cystathionine. O-Acetyl-L-homoserine + L-Cysteine <=> L-Cystathionine + Acetate (R03217, EC 2.5.1.48). Catalysed by cystathionine gamma-synthase: G9X63_04070.
  4-Trimethylammoniobutanal <=> 4-Trimethylammoniobutanoate. 4-Trimethylammoniobutanal + NAD+ + H2O <=> 4-Trimethylammoniobutanoate + NADH + H+ (R03283, EC 1.2.1.3). Catalysed by aldehyde dehydrogenase (NAD+): G9X63_10020.
  2-Carboxy-2,5-dihydro-5-oxofuran-2-acetate <=> 2-Oxo-2,3-dihydrofuran-5-acetate. 2-Carboxy-2,5-dihydro-5-oxofuran-2-acetate <=> 2-Oxo-2,3-dihydrofuran-5-acetate + CO2 (R03470, EC 4.1.1.44). Catalysed by 4-carboxymuconolactone decarboxylase: G9X63_05005.
  3'-AMP <=> Adenosine. 3'-AMP + H2O <=> Adenosine + Orthophosphate (R01562, EC 3.1.3.6). Catalysed by 5'/3'-nucleotidase: surE.
  3'-UMP <=> Uridine. 3'-UMP + H2O <=> Uridine + Orthophosphate (R01877, EC 3.1.3.6). Catalysed by 5'/3'-nucleotidase: surE.
  Carbamate <=> Carbamoyl phosphate. ATP + Carbamate <=> ADP + Carbamoyl phosphate (R01395, EC 6.3.5.5). Catalysed by carbamoyl-phosphate synthase large subunit: carB; carbamoyl-phosphate synthase small subunit: carA.
  D-Allose 6-phosphate <=> D-Allulose 6-phosphate (R09030, EC 5.3.1.6). Catalysed by ribose 5-phosphate isomerase B: rpiB.
  L-Selenocysteine <=> L-Alanine + Hydrogen selenide. L-Selenocysteine + Reduced acceptor <=> Hydrogen selenide + L-Alanine + Acceptor (R03599, EC 4.4.1.16). Catalysed by cysteine desulfurase / selenocysteine lyase: G9X63_09180.
  Hydrogen selenide <=> Selenophosphoric acid. ATP + Hydrogen selenide + H2O <=> AMP + Selenophosphoric acid + Orthophosphate (R03595, EC 2.7.9.3). Catalysed by selenide, water dikinase: selD (G9X63_09080).
  Glutaminyl-tRNA <=> L-Glutamine. ATP + L-Glutamine + tRNA(Gln) <=> AMP + Diphosphate + Glutaminyl-tRNA (R03652, EC 6.1.1.18). Catalysed by glutaminyl-tRNA synthetase: G9X63_06680.
  Glutaminyl-tRNA <=> L-Glutamyl-tRNA(Gln). Glutaminyl-tRNA + L-Glutamate + Orthophosphate + ADP <=> L-Glutamyl-tRNA(Gln) + L-Glutamine + ATP + H2O (R03905, EC 6.3.5.7). Catalysed by aspartyl-tRNA(Asn)/glutamyl-tRNA(Gln) amidotransferase subunit A: gatA (G9X63_10945); aspartyl-tRNA(Asn)/glutamyl-tRNA(Gln) amidotransferase subunit B: gatB (G9X63_01000); aspartyl-tRNA(Asn)/glutamyl-tRNA(Gln) amidotransferase subunit C: gatC (G9X63_03400).
  3'-CMP <=> Cytidine. 3'-CMP + H2O <=> Cytidine + Orthophosphate (R02370, EC 3.1.3.6). Catalysed by 5'/3'-nucleotidase: surE.
  5-Hydroxyindoleacetaldehyde <=> 5-Hydroxyindoleacetate. 5-Hydroxyindoleacetaldehyde + NAD+ + H2O <=> 5-Hydroxyindoleacetate + H+ + NADH (R04903, EC 1.2.1.3). Catalysed by aldehyde dehydrogenase (NAD+): G9X63_10020.
  L-Selenocysteine <=> L-Selenocystathionine. O-Phosphorylhomoserine + L-Selenocysteine <=> L-Selenocystathionine + Orthophosphate (R04944, EC 2.5.1.48). Catalysed by cystathionine gamma-synthase: G9X63_04070.
  Selenohomocysteine <=> L-Selenomethionine. Selenohomocysteine + 5-Methyltetrahydropteroyltri-L-glutamate <=> L-Selenomethionine + Tetrahydropteroyltri-L-glutamate (R09365, EC 2.1.1.13). Catalysed by 5-methyltetrahydrofolate--homocysteine methyltransferase: metH.
  L-Selenomethionine <=> Selenomethionyl-tRNA(Met). ATP + L-Selenomethionine + tRNA(Met) <=> AMP + Diphosphate + Selenomethionyl-tRNA(Met) (R04773, EC 6.1.1.10). Catalysed by methionyl-tRNA synthetase: metG (G9X63_09245).
  L-Selenocysteine <=> L-Selenocystathionine. O-Succinyl-L-homoserine + L-Selenocysteine <=> L-Selenocystathionine + Succinate (R04946, EC 2.5.1.48). Catalysed by cystathionine gamma-synthase: G9X63_04070.
  Guanosine 3'-phosphate <=> Guanosine. Guanosine 3'-phosphate + H2O <=> Guanosine + Orthophosphate (R02148, EC 3.1.3.6). Catalysed by 5'/3'-nucleotidase: surE.
  trans-3-Chloroacrylic acid <=> trans-3-Chloroallyl aldehyde. trans-3-Chloroallyl aldehyde + H2O <=> trans-3-Chloroacrylic acid + 2 H+ (R05237, EC 1.2.1.3). Catalysed by aldehyde dehydrogenase (NAD+): G9X63_10020.
  cis-3-Chloroacrylic acid <=> cis-3-Chloroallyl aldehyde. cis-3-Chloroallyl aldehyde + H2O <=> cis-3-Chloroacrylic acid + 2 H+ (R05238, EC 1.2.1.3). Catalysed by aldehyde dehydrogenase (NAD+): G9X63_10020.
  Chloroacetic acid <=> Chloroacetaldehyde. Chloroacetaldehyde + NAD+ + H2O <=> Chloroacetic acid + NADH + H+ (R05286, EC 1.2.1.3). Catalysed by aldehyde dehydrogenase (NAD+): G9X63_10020.
  L-Allothreonine <=> Glycine. L-Allothreonine <=> Glycine + Acetaldehyde (R06171, EC 4.1.2.48). Catalysed by threonine aldolase: G9X63_00140.
  L-Allothreonine <=> L-2-Amino-3-oxobutanoic acid. L-Allothreonine + NADP+ <=> L-2-Amino-3-oxobutanoic acid + NADPH + H+ (R10851, EC 1.1.1.381). Catalysed by 3-hydroxy acid dehydrogenase / malonic semialdehyde reductase: G9X63_09260.
  (S)-2-Aminobutanoate <=> 2-Oxobutanoate. (S)-2-Aminobutanoate + 2-Oxoglutarate <=> 2-Oxobutanoate + L-Glutamate (R10991, EC 2.6.1.42). Catalysed by branched-chain amino acid aminotransferase: G9X63_00940.
  Acyl-[acyl-carrier protein] <=> Acyl phosphate. Acyl-[acyl-carrier protein] + Orthophosphate <=> Acyl phosphate + Acyl-carrier protein (R12240, EC 2.3.1.274). Catalysed by phosphate acyltransferase: plsX (G9X63_02400).
  beta-L-Fucopyranose <=> L-Fucono-1,5-lactone. beta-L-Fucopyranose + NADP+ <=> L-Fucono-1,5-lactone + NADPH + H+ (R13105, EC 1.1.1.435). Catalysed by L-fucose dehydrogenase: G9X63_10130.
  Acyl-[acyl-carrier protein] + Malonyl-[acyl-carrier protein] <=> 3-Oxoacyl-[acyl-carrier protein] + CO2 + Acyl-carrier protein (R02768, EC 2.3.1.179). Catalysed by 3-oxoacyl-[acyl-carrier-protein] synthase II: fabF.

Other genes on the map
  G9X63_09700: c-type cytochrome [K00406]
  G9X63_09865: acyl-CoA desaturase [K00507; EC 1.14.19.1]
  atpB (G9X63_02055): F0F1 ATP synthase subunit A [K02108]
  atpF (G9X63_02045): F0F1 ATP synthase subunit B [K02109]
  atpE (G9X63_02050): ATP synthase F0 subunit C [K02110]
  G9X63_08570: F0F1 ATP synthase subunit alpha [K02111; EC 7.1.2.2, 7.2.2.1]
  atpD (G9X63_06630): F0F1 ATP synthase subunit beta [K02112; EC 7.1.2.2, 7.2.2.1]
  G9X63_06635: hypothetical protein [K02114]
  atpG (G9X63_08565): ATP synthase F1 subunit gamma [K02115]
  G9X63_01140: cytochrome c oxidase subunit I [K02274; EC 7.1.1.9]
  G9X63_01145: cytochrome c oxidase subunit II [K02275; EC 7.1.1.9]
  G9X63_01120: cytochrome oxidase subunit III [K02276; EC 7.1.1.9]
  G9X63_01125: cytochrome oxidase subunit III [K02276; EC 7.1.1.9]
  G9X63_01115: cytochrome C oxidase subunit IV family protein [K02277; EC 7.1.1.9]
  nagB (G9X63_07830): glucosamine-6-phosphate deaminase [K02564; EC 3.5.99.6]
  mtgA (G9X63_09295): monofunctional biosynthetic peptidoglycan transglycosylase [K03814; EC 2.4.99.28]
  G9X63_02000: penicillin-binding protein [K05366; EC 2.4.99.28, 3.4.16.4]
  G9X63_02015: peptidoglycan glycosyltransferase [K05515; EC 3.4.16.4]
  G9X63_02475: c-type cytochrome [K08738]
  ccoN (G9X63_09710): cytochrome-c oxidase, cbb3-type subunit I [K15862; EC 7.1.1.9]

Modules complete in this genome
  Lysine biosynthesis, DAP aminotransferase pathway, aspartate => lysine (M00527)
  Valine/isoleucine biosynthesis, pyruvate => valine / 2-oxobutanoate => isoleucine (M00019)
  Tryptophan biosynthesis, chorismate => tryptophan (M00023)
  Histidine biosynthesis, PRPP => histidine (M00026)
  De novo purine biosynthesis, PRPP + glutamine => IMP (M00048)
  Adenine ribonucleotide biosynthesis, IMP => ADP,ATP (M00049)
  Guanine ribonucleotide biosynthesis, IMP => GDP,GTP (M00050)
  Pyrimidine ribonucleotide biosynthesis, UMP => UDP/UTP,CDP/CTP (M00052)
  Deoxyribonucleotide biosynthesis, ADP/GDP/CDP/UDP => dATP/dGTP/dCTP/dUTP (M00053)
  beta-Oxidation, acyl-CoA synthesis (M00086)
  CMP-KDO biosynthesis, ribulose-5P => CMP-KDO (M00063)
  ADP-LDmanHep biosynthesis, sedoheptulose-7P => ADP-LDmanHep (M00064)
  Citrate cycle, first carbon oxidation, oxaloacetate => 2-oxoglutarate (M00010)
  Citrate cycle, second carbon oxidation, 2-oxoglutarate => oxaloacetate (M00011)
  Glycolysis, core module involving three-carbon compounds (M00002)
  PRPP biosynthesis, ribose-5P => PRPP (M00005)
  Glycolysis (Embden-Meyerhof pathway), glucose => pyruvate (M00001)
  NAD biosynthesis, aspartate => quinolinate => NAD (M00115)
  Pentose phosphate pathway, non-oxidative phase, fructose-6P => ribose-5P (M00007)
  Citrate cycle (TCA cycle, Krebs cycle) (M00009)
  Proline biosynthesis, glutamate => proline (M00015)
  Threonine biosynthesis, aspartate => homoserine => threonine (M00018)
  Heme biosynthesis, plants and bacteria, glutamate => heme (M00121)
  Biotin biosynthesis, pimeloyl-ACP/CoA => biotin (M00123)
  Isoleucine biosynthesis, pyruvate => 2-oxobutanoate (M00535)
  Cytochrome c oxidase, prokaryotes (M00155)
  Glycine cleavage system (M00621)
  Isoleucine biosynthesis, threonine => 2-oxobutanoate => isoleucine (M00570)
  Galacturonate degradation, bacteria, galacturonate => pyruvate + glyceraldehyde-3P (M00631)
  Leucine biosynthesis, 2-oxoisovalerate => 2-oxoisocaproate (M00432)
  Fatty acid biosynthesis, initiation (M00082)
  Fatty acid biosynthesis, elongation (M00083)
  Pyruvate oxidation, pyruvate => acetyl-CoA (M00307)
  Phosphatidylethanolamine (PE) biosynthesis, PA => PS => PE (M00093)
  dTDP-L-Rha biosynthesis, Glc-1P => dTDP-L-Rha (M00793)
  Lipoic acid biosynthesis, plants and bacteria, octanoyl-ACP => dihydrolipoyl-E2/H (M00881)
  UDP-L-FucNAc biosynthesis, UDP-GlcNAc => UDP-L-FucNAc (M00923)
  Proline degradation, proline => glutamate (M00970)
  Proline metabolism (M00972)
  GDP-L-Fuc biosynthesis, GDP-Man => GDP-L-Fuc (M01016)
  Astaxanthin biosynthesis, beta-carotene => astaxanthin (M01044)

Related pathways
  Glycolysis / Gluconeogenesis; Citrate cycle (TCA cycle); Pentose phosphate pathway; Pentose and glucuronate interconversions; Fructose and mannose metabolism; Galactose metabolism; Ascorbate and aldarate metabolism; Fatty acid biosynthesis; Fatty acid degradation; Ubiquinone and other terpenoid-quinone biosynthesis; Oxidative phosphorylation; Arginine biosynthesis; Purine metabolism; Pyrimidine metabolism; Alanine, aspartate and glutamate metabolism; Glycine, serine and threonine metabolism; Monobactam biosynthesis; Cysteine and methionine metabolism; Valine, leucine and isoleucine degradation; Valine, leucine and isoleucine biosynthesis; Lysine biosynthesis; Lysine degradation; Arginine and proline metabolism; Carbapenem biosynthesis; Histidine metabolism; Tyrosine metabolism; Phenylalanine metabolism; Benzoate degradation; Tryptophan metabolism; Phenylalanine, tyrosine and tryptophan biosynthesis; Novobiocin biosynthesis; Phenazine biosynthesis; beta-Alanine metabolism; Taurine and hypotaurine metabolism; Selenocompound metabolism; Cyanoamino acid metabolism; D-Amino acid metabolism; Glutathione metabolism; Starch and sucrose metabolism; Other glycan degradation; Amino sugar and nucleotide sugar metabolism; Streptomycin biosynthesis; Polyketide sugar unit biosynthesis; Acarbose and validamycin biosynthesis; Lipopolysaccharide biosynthesis; O-Antigen nucleotide sugar biosynthesis; Exopolysaccharide biosynthesis; Peptidoglycan biosynthesis; Teichoic acid biosynthesis; Glycerolipid metabolism; Inositol phosphate metabolism; Glycerophospholipid metabolism; alpha-Linolenic acid metabolism; Sphingolipid metabolism; Pyruvate metabolism; Chloroalkane and chloroalkene degradation; Glyoxylate and dicarboxylate metabolism; Propanoate metabolism; Butanoate metabolism; C5-Branched dibasic acid metabolism; One carbon pool by folate; Methane metabolism; Carbon fixation by Calvin cycle; Other carbon fixation pathways; Thiamine metabolism; Riboflavin metabolism; Vitamin B6 metabolism; Nicotinate and nicotinamide metabolism; Pantothenate and CoA biosynthesis; Biotin metabolism; Lipoic acid metabolism; Folate biosynthesis; Porphyrin metabolism; Terpenoid backbone biosynthesis; Carotenoid biosynthesis; Pinene, camphor and geraniol degradation; Nitrogen metabolism; Sulfur metabolism; Biosynthesis of unsaturated fatty acids
